AGORA2 Streptococcus mutans KK21: Beta-alanine metabolism
Organism: Streptococcus mutans KK21
5 reactions and 9 genes.

1. Aminobutyraldehyde Dehydrogenase (ABUTD), EC 1.2.1.-, 1.2.1.19, 1.2.1.3
   4-Aminobutanal + H2O + NAD+ -> 4-Aminobutanoate + 2 H+ + NADH  (cytosol)
   Genes: I6L88_RS04405 [WP_002263802.1] or D817_RS05270

2. beta-Alanyl-CoA cmmonia-lyase (BACOAAL)
   beta-Alanyl-CoA <-> H+ + Ammonium + acryloyl-CoA(4-)  (cytosol)
   Genes: WP_002262512.1 or D817_RS08165

3. beta-Alanyl-N(pai)-methyl-L-histidine hydrolase (BAMHH)
   Anserine + H2O <-> 3-Methylhistidine + beta-alanine  (cytosol)
   Genes: D817_RS02615

4. N-(D-1-carboxyethyl)-beta-alanine:NAD+ oxidoreductase(beta-alanine-forming) (CEBALAOR)
   beta-Alanopine + H2O + NAD+ <-> beta-alanine + H+ + NADH + Pyruvate  (cytosol)
   Genes: D817_RS05445 or I6L88_RS04590 [WP_002262814.1]

5. N-Acetyl-beta-alanine amidohydrolase (NABALAAH)
   H2O + N-Acetyl-beta-alanine <-> Acetate + beta-alanine  (cytosol)
   Genes: D817_RS07695 or WP_011074509.1